Cardiolipin Biosynthesis CL(8:0/8:0/18:0/19:0) (SMP0288508)

Organism: Homo sapiens
Category: Metabolite Pathway / Metabolic

Description:
Cardiolipin (CL) is an important component of the inner mitochondrial membrane where it constitutes about 20% of the total lipid composition. It is essential for the optimal function of numerous enzymes that are involved in mitochondrial energy metabolism (Wikipedia). Cardiolipin biosynthesis occurs mainly in the mitochondria, but there also exists an alternative synthesis route for CDP-diacylglycerol that takes place in the endoplasmic reticulum. This second route may supplement this pathway. All membrane-localized enzymes are coloured dark green in the image. First, dihydroxyacetone phosphate (or glycerone phosphate) from glycolysis is used by the cytosolic enzyme glycerol-3-phosphate dehydrogenase [NAD(+)] to synthesize sn-glycerol 3-phosphate. Second, the mitochondrial outer membrane enzyme glycerol-3-phosphate acyltransferase esterifies an acyl-group to the sn-1 position of sn-glycerol 3-phosphate to form 1-acyl-sn-glycerol 3-phosphate (lysophosphatidic acid or LPA). Third, the enzyme 1-acyl-sn-glycerol-3-phosphate acyltransferase converts LPA into phosphatidic acid (PA or 1,2-diacyl-sn-glycerol 3-phosphate) by esterifying an acyl-group to the sn-2 position of the glycerol backbone. PA is then transferred to the inner mitochondrial membrane to continue cardiolipin synthesis. Fourth, magnesium-dependent phosphatidate cytidylyltransferase catalyzes the conversion of PA into CDP-diacylglycerol. Fifth, CDP-diacylglycerol--glycerol-3-phosphate 3-phosphatidyltransferase synthesizes phosphatidylglycerophosphate (PGP). Sixth, phosphatidylglycerophosphatase and protein-tyrosine phosphatase dephosphorylates PGP to form phosphatidylglycerol (PG). Last, cardiolipin synthase catalyzes the synthesis of cardiolipin by transferring a phosphatidyl group from a second CDP-diacylglycerol to PG. It requires a divalent metal cation cofactor.

Reactions among these elements:
1. Dihydroxyacetone phosphate + NADH => Glycerol 3-phosphate + NAD; catalyst: Glycerol-3-phosphate dehydrogenase [NAD(+)], cytoplasmic (GPD1)
2. Octanoyl-CoA + Glycerol 3-phosphate => Coenzyme A + LysoPA(8:0/0:0); catalyst: Glycerol-3-phosphate acyltransferase (GPAM)
3. LysoPA(8:0/0:0) + Octanoyl-CoA => Coenzyme A + PA(8:0/8:0); catalyst: 1-Acyl-sn-glycerol-3-phosphate acyltransferase epsilon

Proteins:
Glycerol-3-phosphate dehydrogenase [NAD(+)], cytoplasmic (GPD1, P21695); 1-Acyl-sn-glycerol-3-phosphate acyltransferase epsilon (AGPAT5, Q9NUQ2); Phosphatidate cytidylyltransferase 2 (CDS2, O95674); CDP-diacylglycerol--glycerol-3-phosphate 3-phosphatidyltransferase, mitochondrial (PGS1, Q32NB8); Phosphatidylglycerophosphatase and protein-tyrosine phosphatase 1 (PTPMT1, Q8WUK0); Cardiolipin synthase (CRLS1, Q9UJA2); Glycerol-3-phosphate acyltransferase

Genes in the diagram:
GPAM

Metabolites:
Coenzyme A; Cytidine monophosphate; Cytidine triphosphate; Dihydroxyacetone phosphate; Glycerol 3-phosphate; Hydrogen Ion; LysoPA(8:0/0:0); NAD; NADH; Octanoyl-CoA; PA(8:0/8:0); PG(16:0/16:0); Phosphate; Pyrophosphate; Water

References:
PMID 16678169, PMID 21173190, PMID 22409430, PMID 18238778, PMID 16460752, PMID 24549054, PMID 7772607, PMID 14702039, PMID 17974005